1318743.3 (emmamglass/ProbioticsAndWomensHealth): Xylene degradation
Organism: Bartonella ancashensis
4 reactions and 1 gene.
The model file names no subsystems; reactions are grouped by the subsystem or pathway that their identifiers have in BiGG, VMH, KEGG or MetaCyc, so a group may be only a fragment of its pathway.
Gene identifiers with a prefix, such as hoh:Hoch_5279, appear to be sequence matches in KEGG and can belong to other species.

reaction | equation | compartment | EC | gene rule | PMID
rxn03603 | Toluate + NADPH + O2 + H+ -> 4-Methylcyclohexa-3,5-diene-1,2-cis-diol-1-carboxylic acid + NADP | cytosol | 1.14.12.- | hoh:Hoch_5279 | -
rxn03728 | o-Toluate + NADH + O2 + H+ -> 1,2-Dihydroxy-6-methylcyclohexa-3,5-dienecarboxylate + NAD | cytosol | 1.14.12.- | hoh:Hoch_5279 | -
benzoate 1,2-dioxygenase | NADH + O2 + H+ + Toluate -> 4-Methylcyclohexa-3,5-diene-1,2-cis-diol-1-carboxylic acid + NAD | cytosol | 1.14.12.- | hoh:Hoch_5279 | -
benzoate 1,2-dioxygenase | m-toluate + NADH + O2 + H+ -> 1,2-Dihydroxy-3-methylcyclohexa-3,5-dienecarboxylate + NAD | cytosol | 1.14.12.- | hoh:Hoch_5279 | -